One subsystem of AGORA2 Enterococcus faecalis T16, a genome-scale metabolic model of Enterococcus faecalis T16, version 2.01: 11 reactions and 13 genes.

1. adenylsuccinate lyase, EC 4.3.2.2
   N6-(1,2-Dicarboxyethyl)-AMP <=> AMP + Fumarate  (cytosol)
   Genes: UMG_RS13660

2. adenylosuccinate lyase, EC 4.3.2.2
   (S)-2-[5-Amino-1-(5-phospho-D-ribosyl)imidazole-4-carboxamido]succinate <=> 5-Amino-1-(5-Phospho-D-ribosyl)imidazole-4-carboxamide + Fumarate  (cytosol)
   Genes: UMG_RS13660

3. Phosphoribosylaminoimidazolecarboxamide Formyltransferase, EC 2.1.2.3
   10-Formyltetrahydrofolate + 5-Amino-1-(5-Phospho-D-ribosyl)imidazole-4-carboxamide <=> 5-Formamido-1-(5-phospho-D-ribosyl)imidazole-4-carboxamide + 5,6,7,8-Tetrahydrofolate  (cytosol)
   Genes: 1158662.3.1657_12.peg

4. IMP Cyclohydrolase, EC 2.1.2.3, 3.5.4.10
   Water + IMP <=> 5-Formamido-1-(5-phospho-D-ribosyl)imidazole-4-carboxamide  (cytosol)
   Genes: 1158662.3.1657_12.peg

5. Glutamine Phosphoribosyldiphosphate Amidotransferase, EC 2.4.2.14
   L-glutamine + Water + 5-Phospho-alpha-D-ribose 1-diphosphate => L-glutamate + Diphosphate + 5-Phospho-beta-D-ribosylamine  (cytosol)
   Genes: 1158662.3.1660.peg

6. phosphoribosylglycinamide synthetase, EC 6.3.4.13
   ATP + Glycine + 5-Phospho-beta-D-ribosylamine => ADP + N1-(5-Phospho-D-ribosyl)glycinamide + proton + hydrogenphosphate  (cytosol)
   Genes: 1158662.3.1656.peg

7. phosphoribosylglycinamide formyltransferase, irreversible, EC 2.1.2.2
   10-Formyltetrahydrofolate + N1-(5-Phospho-D-ribosyl)glycinamide => N2-Formyl-N1-(5-phospho-D-ribosyl)glycinamide + proton + 5,6,7,8-Tetrahydrofolate  (cytosol)
   Genes: 1158662.3.1658_3.peg

8. Phosphoribosylformylglycinamidine Synthase, EC 6.3.5.3
   ATP + N2-Formyl-N1-(5-phospho-D-ribosyl)glycinamide + L-glutamine + Water => ADP + 2-(Formamido)-N1-(5-phospho-D-ribosyl)acetamidine + L-glutamate + proton + hydrogenphosphate  (cytosol)
   Genes: 1158662.3.1661_5.peg or 1158662.3.1662_6.peg or 1158662.3.1663_7.peg

9. phosphoribosylaminoimidazole synthase, EC 6.3.3.1
   ATP + 2-(Formamido)-N1-(5-phospho-D-ribosyl)acetamidine => ADP + 5-amino-1-(5-phospho-D-ribosyl)imidazole + 2 proton + hydrogenphosphate  (cytosol)
   Genes: 1158662.3.1659_8.peg

10. Phosphoribosylaminoimidazole carboxylase, EC 4.1.1.21
   5-amino-1-(5-phospho-D-ribosyl)imidazole + ATP + Bicarbonate => 5-amino-1-(5-phospho-D-ribosyl)imidazole-4-carboxylate + ADP + proton + hydrogenphosphate  (cytosol)
   Genes: 1158662.3.1665_9.peg or 1158662.3.1666_22.peg or 1158662.3.2033_9.peg

11. phosphoribosylaminoimidazolesuccinocarboxamide synthase, EC 6.3.2.6
   5-amino-1-(5-phospho-D-ribosyl)imidazole-4-carboxylate + L-aspartate + ATP => (S)-2-[5-Amino-1-(5-phospho-D-ribosyl)imidazole-4-carboxamido]succinate + ADP + proton + hydrogenphosphate  (cytosol)
   Genes: 1158662.3.1664_10.peg

Subsystem: Purine synthesis